blankName (saracardoso/Metabolic_Models): Pentose and glucuronate interconversions
Organism: Homo sapiens
15 reactions and 13 genes.

reaction | equation | compartment | EC | gene rule | PMID
MAR04592 | D-xylose + H+ + NADPH <-> NADP+ + xylitol | cytosol | 1.1.1.21 | AKR1B1 or AKR1B10 | -
MAR04591 | NAD+ + xylitol -> H+ + L-xylulose + NADH | cytosol | 1.1.1.15 | PECR or MECR | 13373783 Closed in the default model.
MAR04590 | H+ + L-xylulose + NADPH -> NADP+ + xylitol | cytosol | 1.1.1.10 | DCXR | 28341, 4397414, 6821187
MAR04593 | NAD+ + xylitol -> D-xylulose + H+ + NADH | cytosol | 1.1.1.9 | SORD | -
MAR08342 | H+ + L-xylulose + NADH <-> L-arabitol + NAD+ | cytosol | - | - | -
MAR04595 | ADP + D-xylulose-5-phosphate + H+ -> ATP + D-xylulose | cytosol | 2.7.1.17 | XYLB | - Closed in the default model.
MAR08341 | H+ + L-arabinose + NADPH -> L-arabitol + NADP+ | cytosol | 1.1.1.21, 1.1.1.2 | AKR7A2 or AKR1B1 or AKR1A1 | -
MAR08344 | glucuronate + H+ + NADPH <-> L-gulonate + NADP+ | endoplasmic reticulum | - | AKR1A1 | -
MAR08352 | 3-dehydro-L-gulonate + H+ + NADH -> L-gulonate + NAD+ | cytosol | - | CRYL1 | - Closed in the default model.
MAR06537 | glucuronate + H+ + NADPH <-> L-gulonate + NADP+ | cytosol | 1.1.1.2 | AKR1A1 | 1748675
MAR08353 | 3-dehydro-L-gulonate + H+ -> CO2 + L-xylulose | cytosol | - | - | - Closed in the default model.
MAR08726 | ATP + D-ribulose -> ADP + H+ + ribulose-5-phosphate | cytosol | - | RBKS | - Closed in the default model.
MAR08727 | H2O + UDP-glucuronate -> D-glucuronate 1-phosphate + 2 H+ + UMP | cytosol | 2.4.1.117 | ALG5 | -
MAR08728 | D-glucuronate 1-phosphate + H2O -> glucuronate + Pi | cytosol | - | - | -
MAR08729 | H2O + UDP-glucuronate -> glucuronate + H+ + UDP | cytosol | 4.1.1.35 | UXS1 | -